One subsystem of Path2Models BMID000000140332, a genome-scale metabolic model of Rhodopseudomonas palustris (strain BisB5): 5 reactions and 4 genes.
The model assigns no subsystems; reactions are grouped by the KEGG pathway of their KEGG reaction, so a group may be only a fragment of its pathway. Arrows are two-way because the pipeline did not curate directions.

- 2 Farnesyl diphosphate <-> diphosphate(3-) + presqualene diphosphate in the intracellular. farnesyl-diphosphate:farnesyl-diphosphate farnesyltransferase (EC 2.5.1.-, 2.5.1.103, 2.5.1.21, 2.5.1.96), encoded by MetaCyc_GHDC_3635_MONOMER or MetaCyc_GHDC_3636_MONOMER or MetaCyc_GHDC_3827_MONOMER. KEGG R00702.
- H(+) + presqualene diphosphate + NADPH <-> diphosphate(3-) + squalene + NADP(+) in the intracellular. presqualene-diphosphate diphosphate-lyase (reducing, squalene-forming) (EC 1.3.1.-, 1.3.1.96, 2.5.1.21), encoded by MetaCyc_GHDC_3635_MONOMER or MetaCyc_GHDC_3636_MONOMER or MetaCyc_GHDC_3827_MONOMER. KEGG R02872.
- H(+) + squalene + dioxygen + NADPH <-> (S)-2,3-epoxysqualene + H2O + NADP(+) in the intracellular. squalene,NADPH:oxygen oxidoreductase (2,3-epoxidizing) (EC 1.14.13.132, 1.14.99.7), no gene assigned. KEGG R02874.
- squalene <-> hop-22(29)-ene in the intracellular. squalene mutase (cyclizing) (EC 5.4.99.17), encoded by RPD_3573. KEGG R07322.
- H2O + squalene <-> hopan-22-ol in the intracellular. squalene mutase (cyclizing) (EC 4.2.1.129, 5.4.99.17), encoded by RPD_3573. KEGG R07323.

Genes: RPD_3573, MetaCyc_GHDC_3635_MONOMER, MetaCyc_GHDC_3636_MONOMER, MetaCyc_GHDC_3827_MONOMER

Subsystem: Sesquiterpenoid and triterpenoid biosynthesis